Pathway: C5-Branched dibasic acid metabolism - Acinetobacter sp. TGL-Y2
KEGG pathway acv00660
Organism: Acinetobacter sp. TGL-Y2 (Prokaryotes > Bacteria > other Gammaproteobacteria > Acinetobacter)
The steps and any description are KEGG's general ones. This genome's genes are matched to them by orthology.
Class: Metabolism > Carbohydrate metabolism

Isoleucine biosynthesis, pyruvate => 2-oxobutanoate (module M00535, partly present)
(1) Pyruvate => (R)-2-Methylmalate. Reaction R07399. No gene is listed for this step.
(2) (R)-2-Methylmalate <=> 2-Methylmaleate. (R)-2-Methylmalate <=> 2-Methylmaleate + H2O (R03896, EC 4.2.1.35). Catalysed by 3-isopropylmalate/(R)-2-methylmalate dehydratase large subunit: AMD27_02000; 3-isopropylmalate/(R)-2-methylmalate dehydratase small subunit: AMD27_02005.
(3) 2-Methylmaleate <=> D-erythro-3-Methylmalate. 2-Methylmaleate + H2O <=> D-erythro-3-Methylmalate (R03898, EC 4.2.1.35). Catalysed by 3-isopropylmalate/(R)-2-methylmalate dehydratase large subunit: AMD27_02000; 3-isopropylmalate/(R)-2-methylmalate dehydratase small subunit: AMD27_02005.
(4) D-erythro-3-Methylmalate <=> 2-Oxobutanoate. 2-Oxobutanoate + CO2 + NADH + H+ <=> D-erythro-3-Methylmalate + NAD+ (R00994, EC 1.1.1.85). Catalysed by 3-isopropylmalate dehydrogenase: AMD27_02015.

Further reactions
Pyruvate => (S)-2-Acetolactate. (S)-2-Acetolactate + CO2 <=> 2 Pyruvate (R00226, EC 2.2.1.6). Catalysed by acetolactate synthase I/II/III large subunit: AMD27_04000, AMD27_13525; acetolactate synthase I/III small subunit: AMD27_13520.
Itaconate <=> Itaconyl-CoA. ATP + Itaconate + CoA <=> ADP + Orthophosphate + Itaconyl-CoA (R02404, EC 6.2.1.5). Catalysed by succinyl-CoA synthetase alpha subunit: AMD27_04680; succinyl-CoA synthetase beta subunit: sucC (AMD27_04675).
